Terpenoid backbone biosynthesis in Proteus mirabilis PR03
Subsystem of AGORA2 Proteus mirabilis PR03, a genome-scale metabolic model of Proteus mirabilis PR03, version 2.01. It holds 19 reactions and 18 genes.
Reactions are grouped by the subsystem they have in other AGORA2 strains.

reaction | equation | compartment | EC | gene rule | PMID
DXPS: 1-deoxy-D-xylulose 5-phosphate synthase | Glyceraldehyde 3-phosphate + proton + Pyruvate -> Carbon dioxide + 1-deoxy-D-xylulose 5-phosphate | cytoplasm | 4.1.3.37 | 1279010.3.2894.peg | -
DXPRIr: 1-deoxy-D-xylulose reductoisomerase, reversible | 1-deoxy-D-xylulose 5-phosphate + proton + Nicotinamide adenine dinucleotide phosphate - reduced <-> 2-C-methyl-D-erythritol 4-phosphate + Nicotinamide adenine dinucleotide phosphate | cytoplasm | 1.1.1.267 | G420_RS0111970 or WP_004245469.1 | -
MEPCT: 2-C-methyl-D-erythritol 4-phosphate cytidylyltransferase | 2-C-methyl-D-erythritol 4-phosphate + CTP + proton -> 4-(cytidine 5-diphospho)-2-C-methyl-D-erythritol + Diphosphate | cytoplasm | 2.7.7.60 | G420_RS0110050 or WP_017627876.1 | -
CDPMEK: 4-(cytidine 5-diphospho)-2-C-methyl-D-erythritol kinase | 4-(cytidine 5-diphospho)-2-C-methyl-D-erythritol + ATP -> 2-phospho-4-(cytidine 5-diphospho)-2-C-methyl-D-erythritol + ADP + proton | cytoplasm | 2.7.1.148 | G420_RS0105695 | -
MECDPS: 2-C-methyl-D-erythritol 2,4-cyclodiphosphate synthase | 2-phospho-4-(cytidine 5-diphospho)-2-C-methyl-D-erythritol -> 2-C-methyl-D-erythritol 2,4-cyclodiphosphate + CMP | cytoplasm | 4.6.1.12 | WP_004244351.1 or G420_RS0110055 | -
MECDPDH2: 2C-methyl-D-erythritol 2,4 cyclodiphosphate dehydratase | 2-C-methyl-D-erythritol 2,4-cyclodiphosphate + Nicotinamide adenine dinucleotide - reduced -> 1-hydroxy-2-methyl-2-(E)-butenyl 4-diphosphate + Water + Nicotinamide adenine dinucleotide | cytoplasm | 1.17.7.1 | G420_RS0102880 | -
DMPPS: 1-hydroxy-2-methyl-2-(E)-butenyl 4-diphosphate reductase (dmpp) | 1-hydroxy-2-methyl-2-(E)-butenyl 4-diphosphate + proton + Nicotinamide adenine dinucleotide - reduced -> Dimethylallyl diphosphate + Water + Nicotinamide adenine dinucleotide | cytoplasm | 1.17.1.2 | G420_RS0107865 or WP_004245204.1 | -
DMADPMAT: Dimethylallyl-diphosphate:aspulvinone-E dimethylallyltransferase | Aspulvinone E + 2 Dimethylallyl diphosphate <-> Aspulvinone H + 2 Diphosphate | cytoplasm | - | G420_RS0107185 | -
DMPPS2r: 4-hydroxy-3-methylbut-2-enyl diphosphate reductase (NADP), reversible | 1-hydroxy-2-methyl-2-(E)-butenyl 4-diphosphate + proton + Nicotinamide adenine dinucleotide phosphate - reduced <-> Dimethylallyl diphosphate + Water + Nicotinamide adenine dinucleotide phosphate | cytoplasm | 1.17.1.2 | WP_004245204.1 or G420_RS0107865 | -
LCNGDMAT: dimethylallyl-diphosphate:leachianone-G 2-dimethylallyltransferase | Dimethylallyl diphosphate + Leachianone G <-> Diphosphate + Sophoraflavanone G | cytoplasm | - | G420_RS0111545 | -
NGNDMAT: dimethylallyl-diphosphate:naringenin 8-dimethylallyltransferase | Dimethylallyl diphosphate + Naringenin <-> Flavaprenin + Diphosphate | cytoplasm | - | WP_017827017.1 or G420_RS0101200 | -
IPDPS: 1-hydroxy-2-methyl-2-(E)-butenyl 4-diphosphate reductase (ipdp) | 1-hydroxy-2-methyl-2-(E)-butenyl 4-diphosphate + proton + Nicotinamide adenine dinucleotide - reduced -> Water + Isopentenyl diphosphate + Nicotinamide adenine dinucleotide | cytoplasm | 1.17.1.2 | WP_004245204.1 or G420_RS0107865 | -
GGTT: geranylgeranyltranstransferase | 2-trans,6-trans,10-trans-geranylgeranyl diphosphate(3-) + Isopentenyl diphosphate -> all-trans-Pentaprenyl diphosphate + Diphosphate | cytoplasm | 2.5.1.81 | G420_RS0111740 or WP_004246252.1 | -
PPTT: trans-pentaprenyltranstransferase | Isopentenyl diphosphate + all-trans-Pentaprenyl diphosphate -> all-trans-Hexaprenyl diphosphate + Diphosphate | cytoplasm | 2.5.1.90 | WP_004246252.1 or G420_RS0111740 | -
HEXTT: trans-hexaprenyltranstransferase | all-trans-Hexaprenyl diphosphate + Isopentenyl diphosphate -> all-trans-Heptaprenyl diphosphate + Diphosphate | cytoplasm | 2.5.1.30 | G420_RS0111740 or WP_004246252.1 | -
HETT: all-trans-Heptaprenyltransferase | all-trans-Heptaprenyl diphosphate + Isopentenyl diphosphate -> all-trans-Octaprenyl diphosphate + Diphosphate | cytoplasm | 2.5.1.90 | G420_RS0111740 or WP_004246252.1 | -
IPDPS2: isopentenyl-diphosphateNAD(P)+ oxidoreductase | 1-hydroxy-2-methyl-2-(E)-butenyl 4-diphosphate + proton + Nicotinamide adenine dinucleotide phosphate - reduced -> Water + Isopentenyl diphosphate + Nicotinamide adenine dinucleotide phosphate | cytoplasm | 1.17.1.2 | WP_004245204.1 or G420_RS0107865 | -
PCYSOR: S-prenyl-L-cysteine:oxygen oxidoreductase | Water + O2 + Prenyl-L-cysteine -> L-cysteine + Hydrogen peroxide + Prenal | cytoplasm | - | WP_004246267.1 | -
SDPNPT: solanesyl-diphosphate:4-hydroxybenzoate nonaprenyltransferase | 4-hydroxybenzoate + all-trans-Nonaprenyl diphosphate; solanesyl diphosphate <-> Nonaprenyl-4-hydroxybenzoate + Diphosphate | cytoplasm | - | G420_RS0107185 | -